One subsystem of bin_013 (David-Lee86/min-com-choc), a genome-scale metabolic model of an organism or community that the file does not name: 3 reactions and 2 genes.

reaction | equation | compartment | EC | gene rule | PMID
propionate-CoA ligase | CoA + acrylate + ATP => acryloyl-CoA + diphosphate + AMP | cytosol | - | (bin_013_contig32_31956_32573_+) or (bin_013_contig32_32603_33910_+) | -
3-Hydroxypropionyl-CoA hydro-lyase | 3-hydroxypropanoyl-CoA <=> acryloyl-CoA + H2O | cytosol | - | - | -
rxn00668 | acryloyl-CoA + NADPH + H+ => propanoyl-CoA + NADP+ | cytosol | - | - | -

Subsystem: acrylate degradation II